A KEGG organism pathway
Organism: Staphylococcus schleiferi 1360-13 (Prokaryotes > Bacteria > Bacilli > Staphylococcus)
Derived from the reference map by orthology, which does not show that the pathway is active here.

Reactions
* L-Tyrosine <=> 3-(4-Hydroxyphenyl)pyruvate. L-Tyrosine + 2-Oxoglutarate <=> 3-(4-Hydroxyphenyl)pyruvate + L-Glutamate (R00734, EC 2.6.1.9). Catalysed by histidinol-phosphate aminotransferase: LH95_09620, LH95_01540.
* Succinate semialdehyde => Succinate. Succinate semialdehyde + NAD+ + H2O <=> Succinate + NADH + H+ (R00713, EC 1.2.1.16). Catalysed by succinate-semialdehyde dehydrogenase / glutarate-semialdehyde dehydrogenase: gabD (LH95_01610).
* Succinate semialdehyde => Succinate. Succinate semialdehyde + NADP+ + H2O <=> Succinate + NADPH + H+ (R00714, EC 1.2.1.16, 1.2.1.79). Catalysed by succinate-semialdehyde dehydrogenase / glutarate-semialdehyde dehydrogenase: gabD.
* 3,4-Dihydroxyphenylethyleneglycol <=> 3,4-Dihydroxymandelaldehyde. 3,4-Dihydroxyphenylethyleneglycol + NAD+ <=> 3,4-Dihydroxymandelaldehyde + NADH + H+ (R04880, EC 1.1.1.1). Catalysed by acetaldehyde dehydrogenase / alcohol dehydrogenase: LH95_00825.

Name of this pathway: Tyrosine metabolism - Staphylococcus schleiferi 1360-13
KEGG pathway ssch00350
Class: Metabolism > Amino acid metabolism
